One subsystem of EMBL GEMs Lactobacillus animalis KCTC 3501 DSM 20602, a genome-scale metabolic model of Lactobacillus animalis KCTC 3501 DSM 20602: 7 reactions and 9 genes.
The model file names no subsystems; reactions are grouped by the subsystem or pathway that their identifiers have in BiGG, VMH, KEGG or MetaCyc, so a group may be only a fragment of its pathway.

reaction | equation | compartment | EC | gene rule | PMID
Acetyl-CoA C-acetyltransferase | 2 Acetyl-CoA <=> Acetoacetyl-CoA + CoA | cytosol | 2.3.1.9 | - | -
Acetyl-CoA carboxylase | Acetyl-CoA + ATP + Bicarbonate => ADP + H+ + Malonyl-CoA + Phosphate | cytosol | 6.4.1.2 | WP_010688597.1 and WP_010688598.1 and WP_010688599.1 and WP_033193003.1 | -
Malonyl-CoA-ACP transacylase | Acyl carrier protein + Malonyl-CoA <=> CoA + Malonyl-[acyl-carrier protein] | cytosol | 2.3.1.86 | WP_010688592.1 or (WP_010688592.1 and acpP) | -
Beta-ketoacyl-ACP synthase | Acetyl-ACP + H+ + Malonyl-[acyl-carrier protein] => Acyl carrier protein + Acetoacetyl-ACP + CO2 | cytosol | 2.3.1.86 | WP_010688538.1 or WP_010688590.1 or fabF | -
Acetyl-CoA ACP transacylase | Acyl carrier protein + Acetyl-CoA <=> Acetyl-ACP + CoA | cytosol | 2.3.1.86 | WP_010688538.1 or WP_010688590.1 or (WP_010688590.1 and acpP) | -
Beta-ketoacyl-ACP synthase (2) | Acetyl-CoA + H+ + Malonyl-[acyl-carrier protein] => Acetoacetyl-ACP + CO2 + CoA | cytosol | 2.3.1.180 | WP_010688538.1 or WP_010688590.1 | -
Malonyl-ACP decarboxylase | H+ + Malonyl-[acyl-carrier protein] => Acetyl-ACP + CO2 | cytosol | 4.1.1.87 | WP_010688538.1 or WP_010688590.1 | -

Subsystem: Membrane Lipid Metabolism